One subsystem of 1114_or_mb1_mdr_rdr_dp_mb2_lib_bz_fix (JorgeAEP/JorgeEspejel_MasterThesis), a genome-scale metabolic model of an organism or community that the file does not name: 10 reactions and 6 genes.
The model file names no subsystems; reactions are grouped by the subsystem or pathway that their identifiers have in BiGG, VMH, KEGG or MetaCyc, so a group may be only a fragment of its pathway.

1. Betaine-aldehyde dehydrogenase, EC 1.2.1.8
   Betaine aldehyde + H2O + Nicotinamide adenine dinucleotide phosphate → Glycine betaine + 2 H+ + Nicotinamide adenine dinucleotide phosphate - reduced  (cytosol)
   Genes: OCMEHE_03128
   Rhea 30067, 30068; KEGG R02566; MetaNetX MNXR96238

2. CHOLINE-SULFATASE-RXN, EC 3.1.6.6
   Choline sulfate + H2O → Choline + H+ + Sulfate  (cytosol)
   Rhea 20820, 20821; KEGG R01028; MetaNetX MNXR96704

3. Putrescine Transaminase  pyruvate
   Putrescine + Pyruvate → 4-Aminobutanal + L-Alanine  (cytosol)
   Genes: OCMEHE_03175

4. Gamma glutamyl beta aminopropionic acid hydrolase
   Gamma glutamyl gamma beta Aminopropionate + H2O → Beta-Alanine + L-Glutamate  (cytosol)
   Genes: OCMEHE_00393

5. Gamma glutamyl diaminopropane synthase
   1 3 Diaminopropane + ATP + L-Glutamate → ADP + Gamma glutamyl diaminopropane + H+ + Phosphate  (cytosol)
   Genes: OCMEHE_02980

6. Gamma glutamyl diaminopropane oxidase
   Gamma glutamyl diaminopropane + H2O + O2 → Gamma glutamyl beta Aminopropion aldehyde + Hydrogen peroxide + Ammonium  (cytosol)

7. Gamma glutamyl beta aminopropionate dehydrogenase
   Gamma glutamyl beta Aminopropion aldehyde + H2O + Nicotinamide adenine dinucleotide ⇌ Gamma glutamyl gamma beta Aminopropionate + 2 H+ + Nicotinamide adenine dinucleotide - reduced  (cytosol)

8. Gamma glutamyl spermidine synthase
   ATP + L-Glutamate + Spermidine → ADP + Gamma glutamyl spermidine + H+ + Phosphate  (cytosol)
   Genes: OCMEHE_02980

9. Gamma glutamyl spermidine oxidase
   Gamma glutamyl spermidine + H2O + O2 → 1 3 Diaminopropane + Gamma-glutamyl-gamma-butyraldehyde + Hydrogen peroxide  (cytosol)
   Genes: OCMEHE_01523 or OCMEHE_03176

10. Gamma glutamyl gamma aminobutyric acid dehydrogenase
   Gamma-glutamyl-gamma-butyraldehyde + H2O + Nicotinamide adenine dinucleotide ⇌ Gamma-glutamyl-gamma aminobutyric acid + 2 H+ + Nicotinamide adenine dinucleotide - reduced  (cytosol)

Subsystem: Alternate Carbon and Nitrogen source, Amines and Polyamines Metabolism